A KEGG organism pathway
Organism: Burkholderia thailandensis 2002721723 (Prokaryotes > Bacteria > Betaproteobacteria > Burkholderia)
Derived from the reference map by orthology, which does not show that the pathway is active here.

[Reaction sequence 1]
(1) Acetyl-CoA + Oxaloacetate <=> Citrate. Citrate + CoA <=> Acetyl-CoA + H2O + Oxaloacetate (R00351, EC 2.3.3.1, 2.3.3.5). Catalysed by citrate synthase: gltA (BTQ_3957), BTQ_772; 2-methylcitrate synthase: BTQ_5474.
(2) Citrate <=> Isocitrate. Citrate <=> cis-Aconitate + H2O (R01325, EC 4.2.1.3). Catalysed by aconitate hydratase: acnA (BTQ_3946). Then: Isocitrate <=> cis-Aconitate + H2O (R01900, EC 4.2.1.3). Catalysed by aconitate hydratase: acnA. Alternatively: Citrate <=> Isocitrate (R01324, EC 4.2.1.3). Catalysed by aconitate hydratase: acnA.
(3) Isocitrate => 2-Oxoglutarate. Isocitrate + NADP+ <=> Oxalosuccinate + NADPH + H+ (R01899, EC 1.1.1.42). Catalysed by isocitrate dehydrogenase: icd (BTQ_779). Then: Oxalosuccinate <=> 2-Oxoglutarate + CO2 (R00268, EC 1.1.1.42). Catalysed by isocitrate dehydrogenase: icd. Alternatively: Isocitrate + NADP+ <=> 2-Oxoglutarate + CO2 + NADPH + H+ (R00267, EC 1.1.1.42). Catalysed by isocitrate dehydrogenase: icd.
(4) 2-Oxoglutarate + Enzyme N6-(lipoyl)lysine => [Dihydrolipoyllysine-residue succinyltransferase] S-succinyldihydrolipoyllysine. 2-Oxoglutarate + Thiamin diphosphate <=> 3-Carboxy-1-hydroxypropyl-ThPP + CO2 (R00621, EC 1.2.4.2). Catalysed by 2-oxoglutarate dehydrogenase E1 component: sucA (BTQ_1466). Then: 3-Carboxy-1-hydroxypropyl-ThPP + Enzyme N6-(lipoyl)lysine <=> [Dihydrolipoyllysine-residue succinyltransferase] S-succinyldihydrolipoyllysine + Thiamin diphosphate (R03316, EC 1.2.4.2). Catalysed by 2-oxoglutarate dehydrogenase E1 component: sucA. Alternatively: 2-Oxoglutarate + Enzyme N6-(lipoyl)lysine <=> [Dihydrolipoyllysine-residue succinyltransferase] S-succinyldihydrolipoyllysine + CO2 (R01700, EC 1.2.4.2). Catalysed by 2-oxoglutarate dehydrogenase E1 component: sucA.
(5) [Dihydrolipoyllysine-residue succinyltransferase] S-succinyldihydrolipoyllysine <=> Succinyl-CoA + Enzyme N6-(dihydrolipoyl)lysine. Succinyl-CoA + Enzyme N6-(dihydrolipoyl)lysine <=> CoA + [Dihydrolipoyllysine-residue succinyltransferase] S-succinyldihydrolipoyllysine (R02570, EC 2.3.1.61). Catalysed by 2-oxoglutarate dehydrogenase E2 component (dihydrolipoamide succinyltransferase): sucB (BTQ_1467).
(6) Enzyme N6-(dihydrolipoyl)lysine <=> Enzyme N6-(lipoyl)lysine. Enzyme N6-(dihydrolipoyl)lysine + NAD+ <=> Enzyme N6-(lipoyl)lysine + NADH + H+ (R07618, EC 1.8.1.4). Catalysed by dihydrolipoyl dehydrogenase: lpdA (BTQ_2048), lpdA (BTQ_1468), lpdA (BTQ_5588).
(7) Succinyl-CoA <=> Succinate. ATP + Succinate + CoA <=> ADP + Orthophosphate + Succinyl-CoA (R00405, EC 6.2.1.5). Catalysed by succinyl-CoA synthetase alpha subunit: sucD (BTQ_665); succinyl-CoA synthetase beta subunit: sucC (BTQ_664). Alternatively: Succinyl-CoA + Acetate <=> Acetyl-CoA + Succinate (R10343, EC 2.8.3.18). Catalysed by succinyl-CoA:acetate CoA-transferase: BTQ_5185.
(8) Succinate <=> Fumarate. Quinone + Succinate <=> Hydroquinone + Fumarate (R02164, EC 1.3.5.1). Catalysed by succinate dehydrogenase flavoprotein subunit: sdhA (BTQ_3954); succinate dehydrogenase iron-sulfur subunit: BTQ_3955, BTQ_3655; succinate dehydrogenase cytochrome b subunit: sdhC (BTQ_3952); succinate dehydrogenase membrane anchor subunit: sdhD (BTQ_3953).
(9) Fumarate <=> (S)-Malate. (S)-Malate <=> Fumarate + H2O (R01082, EC 4.2.1.2). Catalysed by fumarate hydratase, class I: BTQ_5298; fumarate hydratase, class II: fumC (BTQ_2236).
(10) (S)-Malate <=> Oxaloacetate. (S)-Malate + NAD+ <=> Oxaloacetate + NADH + H+ (R00342, EC 1.1.1.37). Catalysed by malate dehydrogenase: mdh (BTQ_3950), mdh (BTQ_4904).

[Reaction sequence 2]
(1) Pyruvate + Thiamin diphosphate => 2-(alpha-Hydroxyethyl)thiamine diphosphate. Pyruvate + Thiamin diphosphate <=> 2-(alpha-Hydroxyethyl)thiamine diphosphate + CO2 (R00014, EC 1.2.4.1). Catalysed by pyruvate dehydrogenase E1 component subunit alpha: pdhA (BTQ_4215); pyruvate dehydrogenase E1 component: aceE (BTQ_2050), aceE (BTQ_3961).
(2) 2-(alpha-Hydroxyethyl)thiamine diphosphate + Enzyme N6-(lipoyl)lysine <=> [Dihydrolipoyllysine-residue acetyltransferase] S-acetyldihydrolipoyllysine + Thiamin diphosphate (R03270, EC 1.2.4.1). Catalysed by pyruvate dehydrogenase E1 component subunit alpha: pdhA; pyruvate dehydrogenase E1 component: aceE.
(3) [Dihydrolipoyllysine-residue acetyltransferase] S-acetyldihydrolipoyllysine <=> Acetyl-CoA + Enzyme N6-(dihydrolipoyl)lysine. Acetyl-CoA + Enzyme N6-(dihydrolipoyl)lysine <=> CoA + [Dihydrolipoyllysine-residue acetyltransferase] S-acetyldihydrolipoyllysine (R02569, EC 2.3.1.12). Catalysed by pyruvate dehydrogenase E2 component (dihydrolipoyllysine-residue acetyltransferase): aceF (BTQ_2049), BTQ_4217.
Alternative to steps 1-3: Pyruvate => Acetyl-CoA. Pyruvate + CoA + NAD+ <=> Acetyl-CoA + CO2 + NADH + H+ (R00209, EC 1.2.1.104). Catalysed by pyruvate dehydrogenase E1 component subunit alpha: pdhA; pyruvate dehydrogenase E1 component: aceE; dihydrolipoyl dehydrogenase: lpdA; pyruvate dehydrogenase E2 component (dihydrolipoyllysine-residue acetyltransferase): aceF, BTQ_4217.
(4) Enzyme N6-(dihydrolipoyl)lysine <=> Enzyme N6-(lipoyl)lysine. Reaction R07618 (lpdA), as in step 6 of reaction sequence 1.

[Further reactions]
Oxaloacetate => Phosphoenolpyruvate. GTP + Oxaloacetate <=> GDP + Phosphoenolpyruvate + CO2 (R00431, EC 4.1.1.32). Catalysed by phosphoenolpyruvate carboxykinase (GTP): BTQ_1211.
Oxaloacetate => Phosphoenolpyruvate. ITP + Oxaloacetate <=> IDP + Phosphoenolpyruvate + CO2 (R00726, EC 4.1.1.32). Catalysed by phosphoenolpyruvate carboxykinase (GTP): BTQ_1211.

[Compounds on the reference map, across all species]
Pyruvate; Acetyl-CoA; 2-Oxoglutarate; Oxaloacetate; Succinate; Thiamin diphosphate; Phosphoenolpyruvate; Succinyl-CoA; Fumarate; (S)-Malate; Citrate; Isocitrate; cis-Aconitate; 2-(alpha-Hydroxyethyl)thiamine diphosphate; Oxalosuccinate; 3-Carboxy-1-hydroxypropyl-ThPP; Enzyme N6-(lipoyl)lysine; Enzyme N6-(dihydrolipoyl)lysine; [Dihydrolipoyllysine-residue succinyltransferase] S-succinyldihydrolipoyllysine; [Dihydrolipoyllysine-residue acetyltransferase] S-acetyldihydrolipoyllysine

Name of this pathway: Citrate cycle (TCA cycle) - Burkholderia thailandensis 2002721723
KEGG pathway btq00020
Class: Metabolism > Carbohydrate metabolism

The citrate cycle (TCA cycle, Krebs cycle) is an important aerobic pathway for the final steps of the oxidation of carbohydrates and fatty acids. The cycle starts with acetyl-CoA, the activated form of acetate, derived from glycolysis and pyruvate oxidation for carbohydrates and from beta oxidation of fatty acids. The two-carbon acetyl group in acetyl-CoA is transferred to the four-carbon compound of oxaloacetate to form the six-carbon compound of citrate. In a series of reactions two carbons in citrate are oxidized to CO2 and the reaction pathway supplies NADH for use in the oxidative phosphorylation and other metabolic processes. The pathway also supplies important precursor metabolites including 2-oxoglutarate. At the end of the cycle the remaining four-carbon part is transformed back to oxaloacetate. According to the genome sequence data, many organisms seem to lack genes for the full cycle, but contain genes for specific segments.

[Modules complete in this genome]
Citrate cycle, first carbon oxidation, oxaloacetate => 2-oxoglutarate (M00010)
Citrate cycle, second carbon oxidation, 2-oxoglutarate => oxaloacetate (M00011)
Gluconeogenesis, oxaloacetate => fructose-6P (M00003)
Citrate cycle (TCA cycle, Krebs cycle) (M00009)
Pyruvate oxidation, pyruvate => acetyl-CoA (M00307)
Methylcitrate cycle (M00982)

[Related pathways]
Glycolysis / Gluconeogenesis; Ascorbate and aldarate metabolism; Fatty acid biosynthesis; Fatty acid degradation; Oxidative phosphorylation; Arginine biosynthesis; Alanine, aspartate and glutamate metabolism; Valine, leucine and isoleucine degradation; Tyrosine metabolism; D-Amino acid metabolism; Glyoxylate and dicarboxylate metabolism
